One subsystem of output_orthofinder_from_IAI1 (PaulineGHG/aucomana), a genome-scale metabolic model of an organism or community that the file does not name: 3 reactions and 4 genes.

- H+ + ATP + sulfate <-> adenosine 5'-phosphosulfate + diphosphate in the cytosol. sulfate adenylyltransferase, encoded by (EC042_2946) or (EC042_2945).
- adenosine 5'-phosphosulfate + ATP -> H+ + 3'-phosphoadenylyl-sulfate + ADP in the cytosol. adenosine 5'-phosphosulfate kinase, encoded by EC042_2944.
- 3'-phosphoadenylyl-sulfate + a reduced thioredoxin -> adenosine 3',5'-bisphosphate + an oxidized thioredoxin + sulfite + 2 H+ in the cytosol. 3'-phosphoadenosine 5'-phosphosulfate reductase, encoded by EC042_2957.

Subsystem: PWY1ZNC-1